Fatty acid elongation in Limosilactobacillus reuteri
Subsystem of Lactobacillus reuteri strain KLR3005 (Tjmoutinho/Lactobacillus), a genome-scale metabolic model of Limosilactobacillus reuteri. It holds 13 reactions and 2 genes.
The model file names no subsystems; reactions are grouped by the subsystem or pathway that their identifiers have in BiGG, VMH, KEGG or MetaCyc, so a group may be only a fragment of its pathway.

1. (S)-3-Hydroxyhexadecanoyl-CoA:NAD+ oxidoreductase (rxn03239_c), EC 1.1.1.211, 1.1.1.35
   NAD + (S)-3-Hydroxyhexadecanoyl-CoA ⇌ NADH + H+ + 3-Oxopalmitoyl-CoA  (cytosol)
   Genes: 1598_._302_._peg_._1932 or 1598_._302_._peg_._1932

2. myristoyl-CoA:acetylCoA C-myristoyltransferase (rxn02804_c), EC 2.3.1.155, 2.3.1.16
   Acetyl-CoA + Myristoyl-CoA ⇌ CoA + 3-Oxopalmitoyl-CoA  (cytosol)
   Genes: 1598_._302_._peg_._1083

3. Hexanoyl-CoA:acetyl-CoA C-acyltransferase (rxn03248_c), EC 2.3.1.16
   Acetyl-CoA + Hexanoyl-CoA ⇌ CoA + 3-Oxooctanoyl-CoA  (cytosol)
   Genes: 1598_._302_._peg_._1083

4. (S)-Hydroxyoctanoyl-CoA:NAD+ oxidoreductase (rxn03246_c), EC 1.1.1.211, 1.1.1.35
   NAD + (S)-Hydroxyoctanoyl-CoA ⇌ NADH + H+ + 3-Oxooctanoyl-CoA  (cytosol)
   Genes: 1598_._302_._peg_._1932 or 1598_._302_._peg_._1932

5. (S)-3-Hydroxytetradecanoyl-CoA:NAD+ oxidoreductase (rxn06777_c), EC 1.1.1.211, 1.1.1.35
   NAD + (S)-3-Hydroxytetradecanoyl-CoA ⇌ NADH + H+ + 3-Oxotetradecanoyl-CoA  (cytosol)
   Genes: 1598_._302_._peg_._1932 or 1598_._302_._peg_._1932

6. Lauroyl-CoA:acetyl-CoA C-acyltransferase (rxn06510_c), EC 2.3.1.16
   Acetyl-CoA + Lauroyl-CoA ⇌ CoA + 3-Oxotetradecanoyl-CoA  (cytosol)
   Genes: 1598_._302_._peg_._1083

7. (S)-Hydroxydecanoyl-CoA:NAD+ oxidoreductase (rxn03244_c), EC 1.1.1.211, 1.1.1.35
   NAD + (S)-Hydroxydecanoyl-CoA ⇌ NADH + H+ + 3-Oxodecanoyl-CoA  (cytosol)
   Genes: 1598_._302_._peg_._1932 or 1598_._302_._peg_._1932

8. Octanoyl-CoA:acetyl-CoA C-acyltransferase (rxn02680_c), EC 2.3.1.16
   Acetyl-CoA + Octanoyl-CoA ⇌ CoA + 3-Oxodecanoyl-CoA  (cytosol)
   Genes: 1598_._302_._peg_._1083

9. Decanoyl-CoA:acetyl-CoA C-acyltransferase (rxn03243_c), EC 2.3.1.16
   Acetyl-CoA + Decanoyl-CoA ⇌ CoA + 3-Oxododecanoyl-CoA  (cytosol)
   Genes: 1598_._302_._peg_._1083

10. (S)-3-Hydroxydodecanoyl-CoA:NAD+ oxidoreductase (rxn03242_c), EC 1.1.1.211, 1.1.1.35
   NAD + (S)-3-Hydroxydodecanoyl-CoA ⇌ NADH + H+ + 3-Oxododecanoyl-CoA  (cytosol)
   Genes: 1598_._302_._peg_._1932 or 1598_._302_._peg_._1932

11. (3S)-3-Hydroxyacyl-CoA:NAD+ oxidoreductase (rxn06037_c), EC 1.1.1.-, 1.1.1.211, 1.1.1.35
   NAD + (S)-3-Hydroxyacyl-CoA ⇌ NADH + H+ + 3-Oxoacyl-CoA  (cytosol)
   Genes: 1598_._302_._peg_._1932

12. (S)-Hydroxyhexanoyl-CoA:NAD+ oxidoreductase (rxn03249_c), EC 1.1.1.211, 1.1.1.35
   NAD + (S)-Hydroxyhexanoyl-CoA ⇌ NADH + H+ + 3-Oxohexanoyl-CoA  (cytosol)
   Genes: 1598_._302_._peg_._1932 or 1598_._302_._peg_._1932

13. butanoyl-CoA:acetyl-CoA C-butanoyltransferase (rxn00874_c), EC 2.3.1.16, 2.3.1.9
   Acetyl-CoA + Butyryl-CoA ⇌ CoA + 3-Oxohexanoyl-CoA  (cytosol)
   Genes: 1598_._302_._peg_._1083 or 1598_._302_._peg_._1083

Genes: 1598_._302_._peg_._1932, 1598_._302_._peg_._1083